One subsystem of KBase model GCF_000013405.1, a genome-scale metabolic model of Syntrophus aciditrophicus SB: 12 reactions and 8 genes.
The model file names no subsystems; reactions are grouped by the subsystem or pathway that their identifiers have in BiGG, VMH, KEGG or MetaCyc, so a group may be only a fragment of its pathway.

1. dimethyallyl diphosphate:NADP+ oxidoreductase, EC 1.17.1.2
   NADPH + H+ + 1-Hydroxy-2-methyl-2-butenyl 4-diphosphate → H2O + NADP + DMAPP  (cytosol)
   Genes: SYN_RS08540

2. Dimethylallyl-diphosphate:isopentenyl-diphosphate, EC 2.5.1.1
   Isopentenyldiphosphate + DMAPP → PPi + H+ + Geranyldiphosphate  (cytosol)
   Genes: SYN_RS08525 and SYN_RS01255

3. Geranyl-diphosphate:isopentenyl-diphosphate geranyltrans-transferase, EC 2.5.1.10
   Isopentenyldiphosphate + Geranyldiphosphate → PPi + H+ + Farnesyldiphosphate  (cytosol)
   Genes: SYN_RS08525 and SYN_RS01255

4. trans,trans-Farnesyl-diphosphate:isopentenyl-diphosphate farnesyltranstransferase, EC 2.5.1.29
   Isopentenyldiphosphate + Farnesyldiphosphate → PPi + H+ + Geranylgeranyl diphosphate  (cytosol)
   Genes: SYN_RS01255

5. Undecaprenyl diphosphate synthase, EC 2.5.1.31
   8 Isopentenyldiphosphate + Farnesyldiphosphate ⇌ 8 PPi + 8 H+ + Bactoprenyl diphosphate  (cytosol)
   Genes: SYN_RS07570

6. 1-Deoxy-D-xylulose-5-phosphate isomeroreductase, EC 1.1.1.267
   NADP + 2-C-methyl-D-erythritol4-phosphate ⇌ NADPH + H+ + 1-deoxy-D-xylulose5-phosphate  (cytosol)
   Genes: SYN_RS07580

7. 1-hydroxy-2-methyl-2-(E)-butenyl 4-diphosphate reductase (dmpp), EC 1.17.1.2
   NADH + H+ + 1-Hydroxy-2-methyl-2-butenyl 4-diphosphate → H2O + NAD + DMAPP  (cytosol)
   Genes: SYN_RS08540

8. isopentenyl-diphosphate:NAD+ oxidoreductase, EC 1.17.1.2
   NADH + H+ + 1-Hydroxy-2-methyl-2-butenyl 4-diphosphate → H2O + NAD + Isopentenyldiphosphate  (cytosol)
   Genes: SYN_RS08540

9. CTP: 2-C-Methyl-D-erythritol 4-phosphate cytidylyltransferase, EC 2.7.7.60
   CTP + 2-C-methyl-D-erythritol4-phosphate ⇌ PPi + 4--cytidine5-diphospho-2-C-methyl-D-erythritol  (cytosol)
   Genes: SYN_RS09370

10. ATP:4-(Cytidine 5'-diphospho)-2-C-methyl-D-erythritol 2-phosphotransferase, EC 2.7.1.148
   ATP + 4--cytidine5-diphospho-2-C-methyl-D-erythritol ⇌ ADP + H+ + 2-phospho-4--cytidine5-diphospho-2-C-methyl-D-erythritol  (cytosol)
   Genes: SYN_RS09000

11. 2-Phospho-4-(cytidine 5'-diphospho)-2-C-methyl-D-erythritol CMP-lyase (cyclizing), EC 4.6.1.12
   2-phospho-4--cytidine5-diphospho-2-C-methyl-D-erythritol ⇌ CMP + 2-C-methyl-D-erythritol2-4-cyclodiphosphate  (cytosol)
   Genes: SYN_RS09365

12. isopentenyl-diphosphate:NAD(P)+ oxidoreductase, EC 1.17.1.2
   NADPH + H+ + 1-Hydroxy-2-methyl-2-butenyl 4-diphosphate → H2O + NADP + Isopentenyldiphosphate  (cytosol)
   Genes: SYN_RS08540

Subsystem: Terpenoid backbone biosynthesis